SRR9220433.asm1 (Gibbons-Lab/2021_microbiome_course_data): Cofactor and Prosthetic Group Biosynthesis
Organism: an organism or community that the file does not name
160 reactions and 183 genes.
The model file names no subsystems; reactions are grouped by the subsystem or pathway that their identifiers have in BiGG, VMH, KEGG or MetaCyc, so a group may be only a fragment of its pathway.

1. P-aminobenzoyl-glutamate hydrolase (4ABZGLUH)
   4-aminobenzoyl-glutamate + H2O <-> 4-Aminobenzoate + L-Glutamate  (cytosol)
   Genes: k141_25_163 and k141_25_164

2. Dihydropteroate synthase (DHPS2), EC 2.5.1.15
   4-Aminobenzoate + 6-hydroxymethyl-dihydropterin pyrophosphate -> Dihydropteroate + Diphosphate  (cytosol)
   Genes: k141_77_91
   Rhea 19949, 19950; KEGG R03067; MetaNetX MNXR140085

3. Dihydrofolate synthase (DHFS), EC 6.3.2.12, 6.3.2.17
   ATP + Dihydropteroate + L-Glutamate -> ADP + 7,8-Dihydrofolate + H+ + Phosphate  (cytosol)
   Genes: k141_112_65
   Rhea 23584, 23585; KEGG R02237; MetaNetX MNXR140043

4. Dihydrofolate reductase (DHFR), EC 1.5.1.3
   7,8-Dihydrofolate + H+ + NADPH <-> NADP+ + 5,6,7,8-Tetrahydrofolate  (cytosol)
   Genes: k141_102_344 or k141_112_151 or k141_42_364 or k141_45_75 or k141_77_91
   Rhea 15009, 15010; KEGG R00939; MetaNetX MNXR97401

5. Gamma-glutamylcysteine synthetase (GLUCYS), EC 6.3.2.2
   ATP + L-Cysteine + L-Glutamate -> ADP + Gamma-L-Glutamyl-L-cysteine + H+ + Phosphate  (cytosol)
   Genes: k141_102_479
   Rhea 13285, 13286; KEGG R00894; MetaNetX MNXR100074

6. Glutathione synthetase (GTHS), EC 6.3.2.3
   ATP + Gamma-L-Glutamyl-L-cysteine + Glycine -> ADP + Reduced glutathione + H+ + Phosphate  (cytosol)
   Genes: k141_102_202
   Rhea 13557, 13558; KEGG R00497; MetaNetX MNXR100450

7. Formaldehyde glutathione ligase (spontaneous) (FALGTHLs), EC 4.4.1.22
   Formaldehyde + Reduced glutathione <-> Hydroxymethylglutathione  (cytosol)
   Genes: none (spontaneous)
   Rhea 22488, 22489; KEGG R06982; MetaNetX MNXR99239

8. Formaldehyde dehydrogenase (FALDH2), EC 1.1.1.284
   Hydroxymethylglutathione + NAD+ <-> S-Formylglutathione + H+ + NADH  (cytosol)
   Genes: k141_123_133
   Rhea 19985, 19986; KEGG R06983; MetaNetX MNXR99237

9. S-Formylglutathione hydralase (SFGTHi), EC 3.1.2.12
   S-Formylglutathione + H2O -> Formate + Reduced glutathione + H+  (cytosol)
   Genes: k141_123_134 or k141_34_98
   Rhea 14961, 14962; KEGG R00527; MetaNetX MNXR104357

10. Glutathione oxidoreductase (GTHOr), EC 1.8.1.7
   Oxidized glutathione + H+ + NADPH <-> 2 Reduced glutathione + NADP+  (cytosol)
   Genes: k141_27_32 or k141_32_42 or k141_62_9 or (k141_27_32 and k141_42_315)
   Rhea 11740, 11741; KEGG R00115; MetaNetX MNXR100098

11. Glutamyl-tRNA synthetase (GLUTRS), EC 6.1.1.17, 6.1.1.24
   ATP + L-Glutamate + TRNA (Glu) -> AMP + L-Glutamyl-tRNA(Glu) + Diphosphate  (cytosol)
   Genes: k141_112_132 or k141_51_20
   KEGG R05578; MetaNetX MNXR100295

12. Glutamyl-tRNA reductase (GLUTRR), EC 1.2.1.70
   L-Glutamyl-tRNA(Glu) + H+ + NADPH -> L-Glutamate 1-semialdehyde + NADP+ + TRNA (Glu)  (cytosol)
   Genes: k141_25_46
   KEGG R04109; MetaNetX MNXR100294

13. Glutamate-1-semialdehyde aminotransferase (G1SAT), EC 5.4.3.8
   L-Glutamate 1-semialdehyde <-> 5-Amino-4-oxopentanoate  (cytosol)
   Genes: k141_45_177
   Rhea 14265, 14266; KEGG R02272; MetaNetX MNXR99850

14. Porphobilinogen synthase (PPBNGS), EC 4.2.1.24
   2 5-Amino-4-oxopentanoate -> 2 H2O + H+ + Porphobilinogen  (cytosol)
   Genes: k141_123_124
   Rhea 24064, 24065; KEGG R00036; MetaNetX MNXR103095

15. Hydroxymethylbilane synthase (HMBS), EC 2.5.1.61, 4.3.1.8
   H2O + 4 Porphobilinogen -> Hydroxymethylbilane + 4 Ammonium  (cytosol)
   Genes: k141_73_50
   Rhea 13185, 13186; KEGG R00084; MetaNetX MNXR100658

16. Uroporphyrinogen-III synthase (UPP3S), EC 4.2.1.75
   Hydroxymethylbilane -> H2O + Uroporphyrinogen III  (cytosol)
   Genes: k141_27_165 or k141_73_51
   Rhea 18965, 18966; KEGG R03165; MetaNetX MNXR105139

17. Uroporphyrinogen methyltransferase (UPP3MT), EC 2.1.1.107
   2 S-Adenosyl-L-methionine + Uroporphyrinogen III -> 2 S-Adenosyl-L-homocysteine + Dihydrosirohydrochlorin + H+  (cytosol)
   Genes: k141_27_165 or k141_73_52
   Rhea 32459, 32460; KEGG R03194; MetaNetX MNXR105137

18. Sirohydrochlorin dehydrogenase (NAD) (SHCHD2), EC 1.3.1.76
   Dihydrosirohydrochlorin + NAD+ -> H+ + NADH + Sirohydrochlorin  (cytosol)
   Genes: k141_27_165
   Rhea 15613, 15614; KEGG R03947; MetaNetX MNXR104373

19. Sirohydrochlorin ferrochelatase (SHCHF), EC 4.99.1.4
   Fe2+ + Sirohydrochlorin -> 3 H+ + Siroheme  (cytosol)
   Genes: k141_27_165
   Rhea 24360, 24361; KEGG R02864; MetaNetX MNXR104375

20. Uroporphyrinogen decarboxylase (uroporphyrinogen III) (UPPDC1), EC 4.1.1.37
   4 H+ + Uroporphyrinogen III -> 4 CO2 + Coproporphyrinogen III  (cytosol)
   Genes: k141_90_10
   Rhea 19865, 19866; KEGG R03197; MetaNetX MNXR105140

21. Coproporphyrinogen oxidase (O2 required) (CPPPGO), EC 1.3.3.3
   Coproporphyrinogen III + 2 H+ + O2 -> 2 CO2 + 2 H2O + Protoporphyrinogen IX  (cytosol)
   Genes: k141_102_194 or k141_112_161 or (k141_102_194 and k141_108_8)
   Rhea 18257, 18258; KEGG R03220; MetaNetX MNXR96880

22. Protoporphyrinogen oxidase (aerobic) (PPPGO), EC 1.3.3.4
   1.5 O2 + Protoporphyrinogen IX -> 3 H2O + Protoporphyrin  (cytosol)
   Genes: k141_25_48 or k141_73_1
   MetaNetX MNXR103128

23. Ferrochelatase (FCLT), EC 4.99.1.1
   Fe2+ + Protoporphyrin -> 2 H+ + Protoheme  (cytosol)
   Genes: k141_112_156 or k141_123_20 or k141_31_3
   Rhea 22584, 22585; KEGG R00310; MetaNetX MNXR99471

24. Heme O synthase (HEMEOS), EC 2.5.1.-
   Farnesyl diphosphate + H2O + Protoheme -> Heme O C49H56FeN4O5 + Diphosphate  (cytosol)
   Genes: k141_123_66
   Rhea 28070, 28071; KEGG R07411; MetaNetX MNXR100596

25. Protoporphyrinogen oxidase (anaerobic) (PPPGO3), EC 1.3.3.4
   3 Fumarate + Protoporphyrinogen IX -> Protoporphyrin + 3 Succinate  (cytosol)
   Genes: k141_73_1
   MetaNetX MNXR103130

26. Oxygen Independent coproporphyrinogen-III oxidase (CPPPGO2), EC 1.3.98.3, 1.3.99.22
   2 S-Adenosyl-L-methionine + Coproporphyrinogen III -> 2 CO2 + 2 5'-Deoxyadenosine + 2 L-Methionine + Protoporphyrinogen IX  (cytosol)
   Genes: k141_102_194 or k141_108_8
   Rhea 15425, 15426; KEGG R06895; MetaNetX MNXR96881

27. 5'-deoxyadenosine nuclosidase (5DOAN)
   5'-Deoxyadenosine + H2O -> 5'-deoxyribose + Adenine  (cytosol)
   Genes: k141_45_182
   Rhea 29859, 29860; MetaNetX MNXR95069

28. O-Phospho-4-hydroxy-L-threonine:2-oxoglutarate aminotransferase (OHPBAT), EC 2.6.1.52
   L-Glutamate + 2-Oxo-3-hydroxy-4-phosphobutanoate <-> 2-Oxoglutarate + O-Phospho-4-hydroxy-L-threonine  (cytosol)
   Genes: k141_113_40
   Rhea 16573, 16574; KEGG R05085; MetaNetX MNXR102169

29. 2-oxoglutarate decarboxylase (OXGDC2), EC 4.1.1.71
   2-Oxoglutarate + H+ + Thiamine diphosphate -> CO2 + Succinate semialdehyde-thiamin diphosphate anion  (cytosol)
   Genes: k141_112_17
   MetaNetX MNXR102244

30. 2-succinyl-6-hydroxy-2,4-cyclohexadiene 1-carboxylate synthase (SHCHCS2)
   Isochorismate + Succinate semialdehyde-thiamin diphosphate anion -> 2-Succinyl-6-hydroxy-2,4-cyclohexadiene-1-carboxylate + Pyruvate + Thiamine diphosphate  (cytosol)
   Genes: k141_112_17
   MetaNetX MNXR134497

31. O-succinylbenzoate-CoA synthase (SUCBZS), EC 4.2.1.113
   2-Succinyl-6-hydroxy-2,4-cyclohexadiene-1-carboxylate -> H2O + O-Succinylbenzoate  (cytosol)
   Genes: k141_112_14
   Rhea 10196, 10197; KEGG R04031; MetaNetX MNXR108605

32. O-succinylbenzoate-CoA ligase (SUCBZL), EC 6.2.1.26
   ATP + CoA + O-Succinylbenzoate -> AMP + Diphosphate + O-Succinylbenzoyl-CoA  (cytosol)
   Genes: k141_112_13 or k141_45_64
   Rhea 17009, 17010; KEGG R04030; MetaNetX MNXR104612

33. 1,4-dihydroxy-2-napthoyl-CoA synthase (DHNCOAS)
   H+ + O-Succinylbenzoyl-CoA -> 1,4-dihydroxy-2-napthoyl-CoA + H2O  (cytosol)
   Genes: k141_112_15
   MetaNetX MNXR97412

34. 1,4-dihydroxy-2-napthoyl-CoA thioesterase (DHNCOAT)
   1,4-dihydroxy-2-napthoyl-CoA + H2O -> CoA + 1,4-Dihydroxy-2-naphthoate + H+  (cytosol)
   Genes: k141_42_284 or k141_51_76
   MetaNetX MNXR97413

35. 1,4-dihydroxy-2-naphthoate octaprenyltransferase (DHNAOT)
   1,4-Dihydroxy-2-naphthoate + All-trans-Octaprenyl diphosphate -> 2-Demethylmenaquinone 8 + CO2 + H+ + Diphosphate  (cytosol)
   Genes: k141_66_125
   MetaNetX MNXR97406

36. S-adenosylmethione:2-demethylmenaquinone methyltransferase (AMMQT8_2)
   2-Demethylmenaquinone 8 + S-Adenosyl-L-methionine -> S-Adenosyl-L-homocysteine + H+ + Menaquinone 8  (cytosol)
   Genes: k141_73_16
   MetaNetX MNXR95823

37. L-aspartate oxidase (ASPO4)
   L-Aspartate + Menaquinone 8 -> H+ + Iminoaspartate + Menaquinol 8  (cytosol)
   Genes: k141_112_312
   Rhea 29191, 29192; MetaNetX MNXR96092

38. Quinolinate synthase (QULNS), EC 2.5.1.72
   Dihydroxyacetone phosphate + Iminoaspartate -> 2 H2O + Phosphate + Quinolinate  (cytosol)
   Genes: k141_51_83
   Rhea 25888, 25889; KEGG R04292; MetaNetX MNXR103400

39. Nicotinate-nucleotide diphosphorylase (carboxylating) (NNDPR), EC 2.4.2.19
   2 H+ + 5-Phospho-alpha-D-ribose 1-diphosphate + Quinolinate -> CO2 + Nicotinate D-ribonucleotide + Diphosphate  (cytosol)
   Genes: k141_45_132
   Rhea 12733, 12734; KEGG R03348; MetaNetX MNXR101980

40. 1,4-dihydroxy-2-naphthoate octaprenyltransferase (DHNAOT4), EC 2.5.1.74
   1,4-Dihydroxy-2-naphthoate + H+ + All-trans-Octaprenyl diphosphate -> 2-Demethylmenaquinol 8 + CO2 + Diphosphate  (cytosol)
   Genes: k141_102_431 or k141_92_63
   Rhea 30099, 30100; MetaNetX MNXR97408

41. S-adenosylmethione:2-demthylmenaquinole methyltransferase (menaquinone 8) (AMMQLT8), EC 2.1.1.163
   2-Demethylmenaquinol 8 + S-Adenosyl-L-methionine -> S-Adenosyl-L-homocysteine + H+ + Menaquinol 8  (cytosol)
   Genes: k141_73_16
   Rhea 30063, 30064; MetaNetX MNXR95819

42. Naphthoate synthase (NPHS), EC 4.1.3.36
   O-Succinylbenzoyl-CoA -> CoA + 1,4-Dihydroxy-2-naphthoate  (cytosol)
   Genes: k141_112_15 or k141_45_63
   Rhea 15525, 15526; KEGG R04150; MetaNetX MNXR102012

43. 1-deoxy-D-xylulose 5-phosphate synthase (DXPS), EC 2.2.1.7
   Glyceraldehyde 3-phosphate + H+ + Pyruvate -> CO2 + 1-deoxy-D-xylulose 5-phosphate  (cytosol)
   Genes: k141_123_74
   Rhea 12605, 12606; KEGG R05636; MetaNetX MNXR97831

44. 1-deoxy-D-xylulose reductoisomerase (DXPRIi), EC 1.1.1.267
   1-deoxy-D-xylulose 5-phosphate + H+ + NADPH -> 2-C-methyl-D-erythritol 4-phosphate + NADP+  (cytosol)
   Genes: k141_45_194
   Rhea 13717, 13718; KEGG R05688; MetaNetX MNXR97830

45. 2-C-methyl-D-erythritol 4-phosphate cytidylyltransferase (MEPCT), EC 2.7.7.60
   2-C-methyl-D-erythritol 4-phosphate + CTP + H+ -> 4-(cytidine 5'-diphospho)-2-C-methyl-D-erythritol + Diphosphate  (cytosol)
   Genes: k141_102_423 or k141_102_424
   Rhea 13429, 13430; KEGG R05633; MetaNetX MNXR96807

46. 4-(cytidine 5'-diphospho)-2-C-methyl-D-erythritol kinase (CDPMEK), EC 2.7.1.148
   4-(cytidine 5'-diphospho)-2-C-methyl-D-erythritol + ATP -> 2-phospho-4-(cytidine 5'-diphospho)-2-C-methyl-D-erythritol + ADP + H+  (cytosol)
   Genes: k141_25_44
   Rhea 18437, 18438; KEGG R05634; MetaNetX MNXR96558

47. 2-C-methyl-D-erythritol 2,4-cyclodiphosphate synthase (MECDPS), EC 4.6.1.12
   2-phospho-4-(cytidine 5'-diphospho)-2-C-methyl-D-erythritol -> 2-C-methyl-D-erythritol 2,4-cyclodiphosphate + CMP  (cytosol)
   Genes: k141_102_424
   Rhea 23864, 23865; KEGG R05637; MetaNetX MNXR101424

48. 2C-methyl-D-erythritol 2,4 cyclodiphosphate dehydratase (MECDPDH2)
   2-C-methyl-D-erythritol 2,4-cyclodiphosphate + NADH -> 1-hydroxy-2-methyl-2-(E)-butenyl 4-diphosphate + H2O + NAD+  (cytosol)
   Genes: k141_112_253
   MetaNetX MNXR101448

49. 1-hydroxy-2-methyl-2-(E)-butenyl 4-diphosphate reductase (dmpp) (DMPPS), EC 1.17.1.2
   1-hydroxy-2-methyl-2-(E)-butenyl 4-diphosphate + H+ + NADH -> Dimethylallyl diphosphate + H2O + NAD+  (cytosol)
   Genes: k141_113_44 or k141_45_56
   MetaNetX MNXR97524

50. Dimethylallyltranstransferase (DMATT), EC 2.5.1.1
   Dimethylallyl diphosphate + Isopentenyl diphosphate -> Geranyl diphosphate + Diphosphate  (cytosol)
   Genes: k141_123_73 or k141_77_81
   Rhea 22408, 22409; KEGG R01658; MetaNetX MNXR97512

51. Geranyltranstransferase (GRTT), EC 2.5.1.10
   Geranyl diphosphate + Isopentenyl diphosphate -> Farnesyl diphosphate + Diphosphate  (cytosol)
   Genes: k141_123_73 or k141_45_195 or k141_77_81
   Rhea 19361, 19362; KEGG R02003; MetaNetX MNXR99634

52. Octaprenyl pyrophosphate synthase (OCTDPS), EC 2.5.1.90
   Farnesyl diphosphate + 5 Isopentenyl diphosphate -> All-trans-Octaprenyl diphosphate + 5 Diphosphate  (cytosol)
   Genes: k141_77_81
   Rhea 27798, 27799; KEGG R09248; MetaNetX MNXR102153

53. Hydroxybenzoate octaprenyltransferase (HBZOPT), EC 2.5.1.39
   4-Hydroxybenzoate + All-trans-Octaprenyl diphosphate -> 3-Octaprenyl-4-hydroxybenzoate + Diphosphate  (cytosol)
   Genes: k141_66_125
   Rhea 27782, 27783; KEGG R05615; MetaNetX MNXR100566

54. Octaprenyl-hydroxybenzoate decarboxylase (OPHBDC), EC 4.1.1.98
   3-Octaprenyl-4-hydroxybenzoate + H+ -> 2-Octaprenylphenol + CO2  (cytosol)
   Genes: k141_102_431 or k141_112_61 or k141_73_8 or (k141_112_61 and k141_73_8)
   Rhea 27778, 27779; KEGG R04986; MetaNetX MNXR102201

55. 2-Octaprenylphenol hydroxylase (OPHHX)
   2-Octaprenylphenol + 0.5 O2 -> 2-Octaprenyl-6-hydroxyphenol  (cytosol)
   Genes: k141_73_14
   MetaNetX MNXR102203

56. 2-Octaprenylphenol hydroxylase (NADPH) (OPHHXy)
   2-Octaprenylphenol + H+ + NADPH + O2 -> 2-Octaprenyl-6-hydroxyphenol + H2O + NADP+  (cytosol)
   Genes: k141_102_250

57. Undecaprenyl diphosphate synthase (UDCPDPS), EC 2.5.1.31
   Farnesyl diphosphate + 8 Isopentenyl diphosphate + H+ -> 8 Diphosphate + Undecaprenyl diphosphate  (cytosol)
   Genes: k141_45_195 or (k141_45_195 and k141_77_81)
   MetaNetX MNXR105043

58. Isopentenyl-diphosphate D-isomerase (IPDDI), EC 5.3.3.2
   Isopentenyl diphosphate <-> Dimethylallyl diphosphate  (cytosol)
   Genes: k141_102_266 or k141_62_4
   Rhea 23284, 23285; KEGG R01123; MetaNetX MNXR100796

59. 1-hydroxy-2-methyl-2-(E)-butenyl 4-diphosphate reductase (ipdp) (IPDPS), EC 1.17.1.2
   1-hydroxy-2-methyl-2-(E)-butenyl 4-diphosphate + H+ + NADH -> H2O + Isopentenyl diphosphate + NAD+  (cytosol)
   Genes: k141_113_44 or k141_45_56
   MetaNetX MNXR100874

60. Pyridoxine 5'-phosphate synthase (PDX5PS)
   1-deoxy-D-xylulose 5-phosphate + NAD+ + O-Phospho-4-hydroxy-L-threonine -> CO2 + 2 H2O + H+ + NADH + Pyridoxine 5'-phosphate + Phosphate  (cytosol)
   Genes: k141_45_79 or (k141_112_302 and k141_45_79)
   MetaNetX MNXR102439

61. Pyridoxine 5'-phosphate oxidase (PDX5POi), EC 1.4.3.5
   O2 + Pyridoxine 5'-phosphate -> Hydrogen peroxide + Pyridoxal 5'-phosphate  (cytosol)
   Genes: k141_42_331
   Rhea 15149, 15150; KEGG R00278; MetaNetX MNXR102438

62. D-alanine transaminase (ALATA_D2)
   D-Alanine + Pyridoxal 5'-phosphate -> Pyridoxamine 5'-phosphate + Pyruvate  (cytosol)
   Genes: k141_112_289 or k141_59_13 or (k141_112_289 and k141_59_13)
   Rhea 28562, 28563; KEGG R01147; MetaNetX MNXR95697

63. Pyridoxamine 5'-phosphate oxidase (PYAM5PO), EC 1.4.3.5
   H2O + O2 + Pyridoxamine 5'-phosphate -> Hydrogen peroxide + Ammonium + Pyridoxal 5'-phosphate  (cytosol)
   Genes: k141_42_331
   Rhea 15817, 15818; KEGG R00277; MetaNetX MNXR103355

64. Alanine transaminase (ALATA_L2)
   L-Alanine + Pyridoxal 5'-phosphate -> Pyridoxamine 5'-phosphate + Pyruvate  (cytosol)
   Genes: k141_112_289 or k141_59_13 or (k141_112_289 and k141_59_13)
   Rhea 30023, 30024; MetaNetX MNXR95699

65. Pyridoxal 5-phosphate phosphatase (PYDXPP), EC 3.1.3.74
   H2O + Pyridoxal 5'-phosphate -> Phosphate + Pyridoxal  (cytosol)
   Genes: k141_123_48 or k141_51_15 or k141_51_99 or k141_73_23
   Rhea 20533, 20534; KEGG R00173; MetaNetX MNXR103368

66. Pyridoxal kinase (PYDXK), EC 2.7.1.35
   ATP + Pyridoxal -> ADP + H+ + Pyridoxal 5'-phosphate  (cytosol)
   Genes: k141_112_144 or k141_42_333
   Rhea 10224, 10225; KEGG R00174; MetaNetX MNXR103361

67. Pyridoxine 5-phosphate phosphatase (PDXPP), EC 3.1.3.74
   H2O + Pyridoxine 5'-phosphate -> Phosphate + Pyridoxine  (cytosol)
   Genes: k141_51_99
   Rhea 25112, 25113; KEGG R01911; MetaNetX MNXR102440

68. Pyridoxine kinase (PYDXNK), EC 2.7.1.35
   ATP + Pyridoxine -> ADP + H+ + Pyridoxine 5'-phosphate  (cytosol)
   Genes: k141_112_144 or k141_42_333
   Rhea 25108, 25109; KEGG R01909; MetaNetX MNXR103362

69. Thiazole phosphate synthesis (THZPSN)
   ATP + L-Cysteine + 1-deoxy-D-xylulose 5-phosphate + L-Tyrosine -> 4-Hydroxy-benzyl alcohol + 4-Methyl-5-(2-phosphoethyl)-thiazole + L-Alanine + AMP + CO2 + H2O + H+ + Diphosphate  (cytosol)
   Genes: k141_112_268 or k141_123_79 or k141_42_290 or k141_59_63 or k141_90_17 or (k141_112_268 and k141_59_63) or (k141_112_268 and k141_90_15) or (k141_123_71 and k141_90_15) or (k141_42_290 and k141_59_63) or (k141_42_290 and k141_90_15) or (k141_112_268 and k141_123_71 and k141_90_17) or (k141_112_268 and k141_123_71 and k141_90_15 and k141_90_17 and k141_90_18) or (k141_123_70 and k141_123_71 and k141_90_15 and k141_90_17 and k141_90_18) or (k141_112_268 and k141_123_71 and k141_90_15 and k141_90_16 and k141_90_17 and k141_90_18)
   MetaNetX MNXR104858

70. Thiamine-phosphate diphosphorylase (TMPPP), EC 2.5.1.3
   2-Methyl-4-amino-5-hydroxymethylpyrimidine diphosphate + 4-Methyl-5-(2-phosphoethyl)-thiazole + H+ -> Diphosphate + Thiamin monophosphate  (cytosol)
   Genes: k141_34_151 or k141_90_14
   Rhea 22328, 22329; KEGG R03223; MetaNetX MNXR104908

71. Thiamine-phosphate kinase (TMPK), EC 2.7.4.16
   ATP + Thiamin monophosphate -> ADP + Thiamine diphosphate  (cytosol)
   Genes: k141_123_71 or k141_123_79
   Rhea 15913, 15914; KEGG R00617; MetaNetX MNXR104907

72. Thiamin pyrophosphatase (TDP), EC 3.6.1.-, 3.6.1.15
   H2O + Thiamine diphosphate -> H+ + Phosphate + Thiamin monophosphate  (cytosol)
   Genes: k141_102_195 or k141_74_108
   Rhea 27998, 27999; KEGG R00615; MetaNetX MNXR104756

73. Biotin synthase (ala-L producing) (BTS2)
   L-Cysteine + Dethiobiotin <-> L-Alanine + Biotin + 2 H+  (cytosol)
   Genes: k141_51_164
   MetaNetX MNXR96341

74. Biotin synthase (BTS3r), EC 2.8.1.6
   Dethiobiotin + 2 Sulfur <-> Biotin + Hydrogen sulfide  (cytosol)
   Genes: k141_51_164
   MetaNetX MNXR138148

75. 2-succinyl-5-enolpyruvyl-6-hydroxy-3-cyclohexene-1-carboxylate synthase (SEPHCHCS), EC 2.2.1.9
   2-Oxoglutarate + H+ + Isochorismate -> 2-succinyl-5-enolpyruvyl-6-hydroxy-3-cyclohexene-1-carboxylate + CO2  (cytosol)
   Genes: k141_112_17
   Rhea 25593, 25594; KEGG R08165; MetaNetX MNXR104329

76. 2-succinyl-6-hydroxy-2,4-cyclohexadiene 1-carboxylate synthase (SHCHCS3), EC 4.2.99.20
   2-succinyl-5-enolpyruvyl-6-hydroxy-3-cyclohexene-1-carboxylate -> 2-Succinyl-6-hydroxy-2,4-cyclohexadiene-1-carboxylate + Pyruvate  (cytosol)
   Genes: k141_112_16 or k141_112_17
   Rhea 25597, 25598; KEGG R08166; MetaNetX MNXR111742

77. 4-Hydroxy-L-threonine synthase (4HTHRS), EC 4.2.3.1
   H2O + O-Phospho-4-hydroxy-L-threonine -> 4-Hydroxy-L-threonine + Phosphate  (cytosol)
   Genes: k141_45_32
   Rhea 30659, 30660; KEGG R05086; MetaNetX MNXR95024

78. 4-Hydroxy-L-threonine kinase (4HTHRK), EC 2.7.1
   4-Hydroxy-L-threonine + ATP -> ADP + H+ + O-Phospho-4-hydroxy-L-threonine  (cytosol)
   Genes: k141_45_31
   Rhea 28787, 28788; MetaNetX MNXR95023

79. 4-amino-4-deoxychorismate synthase (ADCS), EC 2.6.1.85
   Chorismate + L-Glutamine -> 4-amino-4-deoxychorismate + L-Glutamate  (cytosol)
   Genes: k141_27_173 or k141_42_160 or (k141_27_173 and k141_42_160)
   Rhea 11672, 11673; KEGG R01716; MetaNetX MNXR95440

80. 4-aminobenzoate synthase (ADCL), EC 4.1.3.38
   4-amino-4-deoxychorismate -> 4-Aminobenzoate + H+ + Pyruvate  (cytosol)
   Genes: k141_27_173 or k141_42_160 or k141_66_126 or k141_74_70 or k141_74_71
   Rhea 16201, 16202; KEGG R05553; MetaNetX MNXR95436

81. Adenosyl cobinamide kinase (ADOCBIK), EC 2.7.1.156
   Adenosyl cobinamide + ATP -> Adenosyl cobinamide phosphate + ADP + H+  (cytosol)
   Genes: k141_34_236 or k141_74_80
   KEGG R05221; MetaNetX MNXR95465

82. 4-amino-2-methyl-5-phosphomethylpyrimidine synthetase (AMPMS2)
   5-amino-1-(5-phospho-D-ribosyl)imidazole + H2O + NAD+ -> 4-Amino-2-methyl-5-phosphomethylpyrimidine + 2 Formate + 3 H+ + NADH  (cytosol)
   Genes: k141_90_13
   MetaNetX MNXR142626

83. Phosphomethylpyrimidine kinase (PMPK), EC 2.7.4.7
   4-Amino-2-methyl-5-phosphomethylpyrimidine + ATP -> 2-Methyl-4-amino-5-hydroxymethylpyrimidine diphosphate + ADP  (cytosol)
   Genes: k141_34_151
   MetaNetX MNXR143305

84. 2-Methyl-4-amino-5-hydroxymethylpyrimidine diphosphatase (2MAHMP)
   2-Methyl-4-amino-5-hydroxymethylpyrimidine diphosphate + H2O -> 4-Amino-2-methyl-5-phosphomethylpyrimidine + H+ + Phosphate  (cytosol)
   Genes: k141_123_48 or k141_74_108
   MetaNetX MNXR142616

85. Aspartate 1-decarboxylase (ASP1DC), EC 4.1.1.11, 4.1.1.15
   L-Aspartate + H+ -> Beta-Alanine + CO2  (cytosol)
   Genes: k141_0_1 or k141_45_154
   Rhea 19497, 19498; KEGG R00489; MetaNetX MNXR96077

86. Pantothenate synthase (PANTS), EC 6.3.2.1
   Beta-Alanine + ATP + (R)-Pantoate -> AMP + H+ + (R)-Pantothenate + Diphosphate  (cytosol)
   Genes: k141_45_157
   Rhea 10912, 10913; KEGG R02473; MetaNetX MNXR102345

87. Pantothenate kinase (PNTK), EC 2.7.1.33
   ATP + (R)-Pantothenate -> D-4'-Phosphopantothenate + ADP + H+  (cytosol)
   Genes: k141_52_3
   Rhea 16373, 16374; KEGG R03018; MetaNetX MNXR103050

88. Phosphopantothenate-cysteine ligase (PPNCL2), EC 6.3.2.5
   D-4'-Phosphopantothenate + CTP + L-Cysteine -> N-((R)-4-Phosphopantothenoyl)-L-cysteine + CMP + H+ + Diphosphate  (cytosol)
   Genes: k141_62_35
   Rhea 19397, 19398; KEGG R04231; MetaNetX MNXR103119

89. Phosphopantothenoylcysteine decarboxylase (PPCDC), EC 4.1.1.36
   N-((R)-4-Phosphopantothenoyl)-L-cysteine + H+ -> CO2 + Pantetheine 4'-phosphate  (cytosol)
   Genes: k141_62_35
   Rhea 16793, 16794; KEGG R03269; MetaNetX MNXR103098

90. Pantetheine-phosphate adenylyltransferase (PTPATi), EC 2.7.7.3
   ATP + H+ + Pantetheine 4'-phosphate -> Dephospho-CoA + Diphosphate  (cytosol)
   Genes: k141_62_30
   Rhea 19801, 19802; KEGG R03035; MetaNetX MNXR95892

91. Dephospho-CoA kinase (DPCOAK), EC 2.7.1.24
   ATP + Dephospho-CoA -> ADP + CoA + H+  (cytosol)
   Genes: k141_45_127
   Rhea 18245, 18246; KEGG R00130; MetaNetX MNXR97762

92. L-aspartate oxidase (ASPO3)
   L-Aspartate + Ubiquinone-8 -> H+ + Iminoaspartate + Ubiquinol-8  (cytosol)
   Genes: k141_112_312
   Rhea 28683, 28684; MetaNetX MNXR96091

93. L-aspartate oxidase (ASPO5), EC 1.5.99
   L-Aspartate + Fumarate -> H+ + Iminoaspartate + Succinate  (cytosol)
   Genes: k141_112_312
   Rhea 30043, 30044; MetaNetX MNXR96093

94. L-aspartate oxidase (ASPO6), EC 1.4.3.16
   L-Aspartate + O2 -> Hydrogen peroxide + H+ + Iminoaspartate  (cytosol)
   Genes: k141_112_312
   Rhea 25876, 25877; KEGG R00481; MetaNetX MNXR96094

95. Biotin synthase (BTS4), EC 2.8.1.6
   S-Adenosyl-L-methionine + Dethiobiotin + Sulfur -> Biotin + 5'-Deoxyadenosine + H+ + L-Methionine  (cytosol)
   Genes: k141_51_164
   MetaNetX MNXR138149

96. Chorismate pyruvate lyase (CHRPL), EC 4.1.3.40
   Chorismate -> 4-Hydroxybenzoate + Pyruvate  (cytosol)
   Genes: k141_66_126 or k141_74_70
   Rhea 16505, 16506; KEGG R01302; MetaNetX MNXR96711

97. Cob I yrinate a c diamide adenosyltransferase 1 (COB1NDAAT1)
   ATP + Cob-I-yrinate-a-c-diamide + H+ <-> Adenosyl-cobyrinate-a-c-diamide + Inorganic triphosphate  (cytosol)
   Genes: k141_25_105
   MetaNetX MNXR96816

98. Cob I yrinate a c diamide adenosyltransferase 2 (COB1NDAAT2)
   ATP + Cob-I-yrinate-a-c-diamide + H2O -> Adenosyl-cobyrinate-a-c-diamide + Phosphate + Diphosphate  (cytosol)
   Genes: k141_112_192
   MetaNetX MNXR96817

99. 3,4-Dihydroxy-2-butanone-4-phosphate synthase (DB4PS), EC 4.1.99.12
   D-Ribulose 5-phosphate -> 3,4-dihydroxy-2-butanone 4-phosphate + Formate  (cytosol)
   Genes: k141_102_79 or k141_25_114
   KEGG R07281; MetaNetX MNXR97178

100. Riboflavin synthase (RBFSa), EC 2.5.1.78, 2.5.1.9
   4-(1-D-Ribitylamino)-5-aminouracil + 3,4-dihydroxy-2-butanone 4-phosphate -> 6,7-Dimethyl-8-(1-D-ribityl)lumazine + 2 H2O + Phosphate  (cytosol)
   Genes: k141_123_81 or k141_42_306 or (k141_123_81 and k141_42_306)
   KEGG R04457; MetaNetX MNXR97501

101. Riboflavin synthase (RBFSb), EC 2.5.1.9
   2 6,7-Dimethyl-8-(1-D-ribityl)lumazine -> 4-(1-D-Ribitylamino)-5-aminouracil + Riboflavin C17H20N4O6  (cytosol)
   Genes: k141_123_81 or k141_42_306 or (k141_123_81 and k141_42_306)
   Rhea 20772, 20773; KEGG R00066; MetaNetX MNXR103430

102. Flavin reductase (FLVR), EC 1.5.1.30, 1.5.1.41
   H+ + NADPH + Riboflavin C17H20N4O6 -> NADP+ + Reduced riboflavin  (cytosol)
   Genes: k141_73_7 or (k141_102_405 and k141_102_406)
   Rhea 19377, 19378; KEGG R05707; MetaNetX MNXR99601

103. Flavin reductase (NAD) (FLVRx), EC 1.5.1.36, 1.5.1.41
   H+ + NADH + Riboflavin C17H20N4O6 -> NAD+ + Reduced riboflavin  (cytosol)
   Genes: k141_73_7 or k141_98_57
   Rhea 31455, 31456; KEGG R09750; MetaNetX MNXR99602

104. Riboflavin kinase (RBFK), EC 2.7.1.26
   ATP + Riboflavin C17H20N4O6 -> ADP + FMN C17H19N4O9P + H+  (cytosol)
   Genes: k141_45_52
   Rhea 14357, 14358; KEGG R00549; MetaNetX MNXR103429

105. FMN adenylyltransferase (FMNAT), EC 2.7.7.2
   ATP + FMN C17H19N4O9P + H+ -> FAD + Diphosphate  (cytosol)
   Genes: k141_45_52
   Rhea 17237, 17238; KEGG R00161; MetaNetX MNXR95501

106. FMN reductase (FMNRx), EC 1.5.1.-, 1.5.1.36, 1.5.1.39, 1.5.1.41, 1.5.1.42
   FMN C17H19N4O9P + H+ + NADH -> Reduced FMN + NAD+  (cytosol)
   Genes: k141_31_71 or k141_73_7 or k141_92_55 or k141_98_57
   Rhea 21620, 21621; KEGG R05705; MetaNetX MNXR99607

107. FMN reductase (FMNRx2), EC 1.5.1.-, 1.5.1.38, 1.5.1.39
   FMN C17H19N4O9P + H+ + NADPH -> Reduced FMN + NADP+  (cytosol)
   Genes: k141_31_71 or k141_73_7 or (k141_102_405 and k141_102_406)
   Rhea 21624, 21625; KEGG R05706; MetaNetX MNXR99597

108. 2,3-dihydroxybenzoylserine hydrolase (DHBSH)
   2,3-dihydroxybenzoylserine + H2O -> 2,3-Dihydroxybenzoate + L-Serine  (cytosol)
   MetaNetX MNXR97370

109. 2,3-dihydro-2,3-dihydroxybenzoate dehydrogenase (DHBD), EC 1.3.1.28
   2,3-Dihydro-2,3-dihydroxybenzoate + NAD+ <-> 2,3-Dihydroxybenzoate + H+ + NADH  (cytosol)
   Genes: k141_32_54 or k141_74_67
   Rhea 23824, 23825; KEGG R01505; MetaNetX MNXR97368

110. 2,3-dihydroxybenzoate adenylate synthase (DHBS), EC 2.7.7.58
   2,3-Dihydroxybenzoate + ATP + H+ -> (2,3-Dihydroxybenzoyl)adenylate + Diphosphate  (cytosol)
   Genes: k141_32_56
   Rhea 20229, 20230; KEGG R01504; MetaNetX MNXR97369

111. Enterochelin synthase (ENTCS)
   3 (2,3-Dihydroxybenzoyl)adenylate + 3 L-seryl-AMP -> 6 AMP + Enterochelin + 10 H+  (cytosol)
   Genes: k141_32_68
   Rhea 28566, 28567; MetaNetX MNXR97933

112. (L-seryl)adenylate synthase (SERASr)
   ATP + H+ + L-Serine <-> Diphosphate + L-seryl-AMP  (cytosol)
   Genes: k141_32_64
   Rhea 28570, 28571; MetaNetX MNXR104332

113. Dihydromonapterin reductase (DHMPTR)
   Dihydromonapterin + H+ + NADPH -> NADP+ + Tetrahydromonapterin  (cytosol)
   Genes: k141_42_364
   MetaNetX MNXR97405

114. DTBTST
   2 S-Adenosyl-L-methionine + Dethiobiotin + Sulfur -> Biotin + 2 5'-Deoxyadenosine + 2 L-Methionine  (cytosol)
   Genes: k141_51_164

115. 1-Deoxy-D-xylulose kinase (DXYLK), EC 2.7.1
   ATP + 1-deoxy-D-xylulose -> ADP + 1-deoxy-D-xylulose 5-phosphate + H+  (cytosol)
   Genes: k141_93_39
   Rhea 27990, 27991; MetaNetX MNXR97832

116. Erythrose 4-phosphate dehydrogenase (E4PD), EC 1.2.1.72
   D-Erythrose 4-phosphate + H2O + NAD+ <-> 4-Phospho-D-erythronate + 2 H+ + NADH  (cytosol)
   Genes: k141_102_226 or k141_42_192
   Rhea 12056, 12057; KEGG R01825; MetaNetX MNXR97842

117. Erythronate 4-phosphate (4per) dehydrogenase (PERD), EC 1.1.1.290
   4-Phospho-D-erythronate + NAD+ <-> H+ + NADH + 2-Oxo-3-hydroxy-4-phosphobutanoate  (cytosol)
   Genes: k141_102_244 or k141_112_70
   Rhea 18829, 18830; KEGG R04210; MetaNetX MNXR102495

118. FAD reductase (FADRx), EC 1.5.1.36, 1.5.1.37, 1.5.1.45
   FAD + H+ + NADH -> FADH2 + NAD+  (cytosol)
   Genes: k141_73_7
   Rhea 30147, 30148; KEGG R09748; MetaNetX MNXR99215

119. FAD reductase (FADRx2), EC 1.5.1.30, 1.5.1.45
   FAD + H+ + NADPH -> FADH2 + NADP+  (cytosol)
   Genes: k141_102_405 and k141_102_406
   Rhea 30151, 30152; KEGG R09520; MetaNetX MNXR99216

120. GDP diphosphokinase (GDPDPK), EC 2.7.6.5
   ATP + GDP -> AMP + H+ + Guanosine 3',5'-bis(diphosphate)  (cytosol)
   Genes: k141_102_384 or k141_62_66
   Rhea 28098, 28099; MetaNetX MNXR100088

121. Guanosine-3',5'-bis(diphosphate) 3'-diphosphatase (PPGPPDP), EC 3.1.7.2
   H2O + Guanosine 3',5'-bis(diphosphate) -> GDP + Diphosphate  (cytosol)
   Genes: k141_102_385 or k141_62_66
   Rhea 14253, 14254; KEGG R00336; MetaNetX MNXR103109

122. Glutathione hydralase (periplasmic) (GTHRDHpp), EC 3.4.19.13
   Reduced glutathione + H2O -> Cys Gly + L-Glutamate  (periplasm)
   Genes: k141_27_89
   Rhea 28807, 28808; KEGG R00494; MetaNetX MNXR100136

123. GTP cyclohydrolase I (GTPCI), EC 3.5.4.16
   GTP + H2O -> 2-Amino-4-hydroxy-6-(erythro-1,2,3-trihydroxypropyl)dihydropteridine triphosphate + Formate + H+  (cytosol)
   Genes: k141_34_99 or k141_45_165
   Rhea 17473, 17474; KEGG R00424; MetaNetX MNXR100453

124. Dihydroneopterin triphosphate pyrophosphatase (DNTPPA), EC 3.6.1.67
   2-Amino-4-hydroxy-6-(erythro-1,2,3-trihydroxypropyl)dihydropteridine triphosphate + H2O -> Dihydroneopterin monophosphate + H+ + Diphosphate  (cytosol)
   Genes: k141_102_341 or k141_123_12 or k141_42_103 or k141_42_211 or k141_45_124 or k141_73_27
   Rhea 25302, 25303; KEGG R04638; MetaNetX MNXR97680

125. Dihydroneopterin monophosphate dephosphorylase (DNMPPA), EC 3.6.1.-
   Dihydroneopterin monophosphate + H2O -> Dihydroneopterin + Phosphate  (cytosol)
   Genes: k141_102_341 or k141_123_113 or k141_123_12 or k141_27_28 or k141_42_103 or k141_73_27
   Rhea 25306, 25307; KEGG R04621; MetaNetX MNXR126238

126. Dihydroneopterin aldolase reversible (DHNPA2r), EC 4.1.2.25
   Dihydroneopterin <-> 6-hydroxymethyl dihydropterin + Glycolaldehyde  (cytosol)
   Genes: k141_102_68 or k141_92_81
   Rhea 10540, 10541; KEGG R03504; MetaNetX MNXR125603

127. 6-hydroxymethyl-dihydropterin pyrophosphokinase (HPPK2), EC 2.7.6.3
   6-hydroxymethyl dihydropterin + ATP -> 6-hydroxymethyl-dihydropterin pyrophosphate + AMP + H+  (cytosol)
   Genes: k141_45_165 or k141_77_91
   Rhea 11412, 11413; KEGG R03503; MetaNetX MNXR100694

128. GTP cyclohydrolase II (25drapp) (GTPCII2), EC 3.5.4.25
   GTP + 3 H2O -> 2,5-Diamino-6-(ribosylamino)-4-(3H)-pyrimidinone 5'-phosphate + Formate + 2 H+ + Diphosphate  (cytosol)
   Genes: k141_102_79 or k141_25_114
   Rhea 23704, 23705; KEGG R00425; MetaNetX MNXR100455

129. Diaminohydroxyphosphoribosylaminopryrimidine deaminase (25drapp) (DHPPDA2), EC 3.5.4.26
   2,5-Diamino-6-(ribosylamino)-4-(3H)-pyrimidinone 5'-phosphate + H2O + H+ -> 5-Amino-6-(5'-phosphoribosylamino)uracil + Ammonium  (cytosol)
   Genes: k141_123_82
   Rhea 21868, 21869; KEGG R03459; MetaNetX MNXR97435

130. 5-amino-6-(5-phosphoribosylamino)uracil reductase (APRAUR), EC 1.1.1.193
   5-Amino-6-(5'-phosphoribosylamino)uracil + H+ + NADPH -> 5-Amino-6-(5'-phosphoribitylamino)uracil + NADP+  (cytosol)
   Genes: k141_123_82
   Rhea 17845, 17846; KEGG R03458; MetaNetX MNXR95898

131. Pyrimidine phosphatase (PMDPHT), EC 3.1.3.-, 3.1.3.104
   5-Amino-6-(5'-phosphoribitylamino)uracil + H2O -> 4-(1-D-Ribitylamino)-5-aminouracil + Phosphate  (cytosol)
   Genes: k141_123_81 or k141_59_43 or k141_66_155 or k141_73_37
   Rhea 25197, 25198; KEGG R07280; MetaNetX MNXR96145

132. GTP diphosphokinase (GTPDPK), EC 2.7.6.5
   ATP + GTP -> AMP + Guanosine 3'-diphosphate 5'-triphosphate + H+  (cytosol)
   Genes: k141_102_384 or k141_62_66
   Rhea 22088, 22089; KEGG R00429; MetaNetX MNXR100457

133. Guanosine 3'-diphosphate 5'-triphosphate 3'-diphosphatase (GDPTPDP), EC 3.1.7.2
   Guanosine 3'-diphosphate 5'-triphosphate + H2O -> GTP + Diphosphate  (cytosol)
   Genes: k141_102_385 or k141_62_66
   Rhea 33055, 33056; MetaNetX MNXR100094

134. Guanosine-5'-triphosphate,3'-diphosphate diphosphatase (GTPDPDP), EC 3.6.1.11, 3.6.1.40
   Guanosine 3'-diphosphate 5'-triphosphate + H2O -> H+ + Phosphate + Guanosine 3',5'-bis(diphosphate)  (cytosol)
   Genes: k141_112_236 or k141_56_19
   Rhea 13073, 13074; KEGG R03409; MetaNetX MNXR100099

135. Hydroxyethylthiazole kinase (HETZK), EC 2.7.1.50
   4-Methyl-5-(2-hydroxyethyl)-thiazole + ATP -> 4-Methyl-5-(2-phosphoethyl)-thiazole + ADP + H+  (cytosol)
   Genes: k141_123_70 or k141_34_150
   Rhea 24212, 24213; KEGG R04448; MetaNetX MNXR100611

136. Hydroxymethylpyrimidine kinase (ATP) (HMPK1), EC 2.7.1.49
   4-Amino-5-hydroxymethyl-2-methylpyrimidine + ATP -> 4-Amino-2-methyl-5-phosphomethylpyrimidine + ADP + H+  (cytosol)
   Genes: k141_112_139 or k141_112_144 or k141_34_151 or k141_42_333
   MetaNetX MNXR143164

137. Isochorismate synthase (ICHORS), EC 5.4.4.2
   Chorismate <-> Isochorismate  (cytosol)
   Genes: k141_112_18 or k141_32_57
   Rhea 18985, 18986; KEGG R01717; MetaNetX MNXR100784

138. Isochorismatase (ICHORT), EC 3.3.2.1
   H2O + Isochorismate -> 2,3-Dihydro-2,3-dihydroxybenzoate + Pyruvate  (cytosol)
   Genes: k141_32_55
   Rhea 11112, 11113; KEGG R03037; MetaNetX MNXR100785

139. Lipoate-ATP adenylate transferase (LIPATPT), EC 2.7.7.63, 6.3.1.20
   ATP + Lipoate + H+ -> Lipoyl-AMP + Diphosphate  (cytosol)
   Genes: k141_45_8
   Rhea 12913, 12914; KEGG R07770; MetaNetX MNXR101081

140. Lipoyl-adenylate protein ligase (LIPAMPL)
   Lipoyl-AMP -> AMP + Lipoate (protein bound)  (cytosol)
   Genes: k141_45_8
   MetaNetX MNXR101080

141. L threonine kinase (LTHRK), EC 2.7.1.177
   ATP + L-Threonine -> ADP + H+ + L-Threonine O-3-phosphate  (cytosol)
   Genes: k141_45_10
   Rhea 33707, 33708; KEGG R06531; MetaNetX MNXR101251

142. L threonine phosphate decarboxylase (THRPDC), EC 4.1.1.81
   H+ + L-Threonine O-3-phosphate -> D-1-Aminopropan-2-ol O-phosphate + CO2  (cytosol)
   Genes: k141_34_223
   Rhea 11492, 11493; KEGG R06530; MetaNetX MNXR104843

143. 3-methyl-2-oxobutanoate hydroxymethyltransferase (MOHMT), EC 2.1.2.11
   3-Methyl-2-oxobutanoate + H2O + 5,10-Methylenetetrahydrofolate -> 2-Dehydropantoate + 5,6,7,8-Tetrahydrofolate  (cytosol)
   Genes: k141_45_158
   Rhea 11824, 11825; KEGG R01226; MetaNetX MNXR101702

144. 2-dehydropantoate 2-reductase (DPR), EC 1.1.1.169
   2-Dehydropantoate + H+ + NADPH -> NADP+ + (R)-Pantoate  (cytosol)
   Genes: k141_123_69 or k141_56_23
   Rhea 16233, 16234; KEGG R02472; MetaNetX MNXR97779

145. NAD diphosphatase (NADDP), EC 3.6.1.22, 3.6.1.9
   H2O + NAD+ -> AMP + 2 H+ + NMN  (cytosol)
   Genes: k141_112_137 or k141_90_11
   Rhea 11800, 11801; KEGG R00103; MetaNetX MNXR101861

146. Nicotinamide-nucleotide adenylyltransferase (NMNAT), EC 2.7.7.1, 2.7.7.18
   ATP + H+ + NMN -> NAD+ + Diphosphate  (cytosol)
   Genes: k141_32_12 or k141_45_12
   Rhea 21360, 21361; KEGG R00137; MetaNetX MNXR95841

147. Nicotinamide-nucleotide amidase (NMNDA), EC 3.5.1.42
   H2O + NMN -> Ammonium + Nicotinate D-ribonucleotide  (cytosol)
   Genes: k141_102_471
   Rhea 12400, 12401; KEGG R02322; MetaNetX MNXR101969

148. NMN nucleosidase (NMNN), EC 3.2.2.14
   H2O + NMN -> H+ + Nicotinamide + Alpha-D-Ribose 5-phosphate  (cytosol)
   Genes: k141_51_2
   MetaNetX MNXR101971

149. Nicotinamidase (NNAM), EC 3.5.1.19
   H2O + Nicotinamide -> Nicotinate + Ammonium  (cytosol)
   Genes: k141_31_13 or k141_42_203
   Rhea 14545, 14546; KEGG R01268; MetaNetX MNXR101977

150. Nicotinic acid mononucleotide pyrophosphorylase (NAMNPP), EC 6.3.4.21
   ATP + H2O + Nicotinate + 5-Phospho-alpha-D-ribose 1-diphosphate -> ADP + Nicotinate D-ribonucleotide + Phosphate + Diphosphate  (cytosol)
   Genes: k141_113_64
   Rhea 36163, 36164; KEGG R01724; MetaNetX MNXR101909

151. NAD kinase (NADK), EC 2.7.1.23
   ATP + NAD+ -> ADP + H+ + NADP+  (cytosol)
   Genes: k141_69_36
   Rhea 18629, 18630; KEGG R00104; MetaNetX MNXR101882

152. NAD synthase (nh3) (NADS1), EC 6.3.1.5, 6.3.5.1
   ATP + Deamino-NAD+ + Ammonium -> AMP + H+ + NAD+ + Diphosphate  (cytosol)
   Genes: k141_42_230
   Rhea 21188, 21189; KEGG R00189; MetaNetX MNXR101897

153. Nmn hydrolysis (NMNR), EC 3.1.3.-, 3.1.3.5
   H2O + NMN -> Phosphate + N Ribosylnicotinamide  (extracellular space)
   Genes: k141_102_404
   Rhea 30815, 30816; KEGG R02323; MetaNetX MNXR101970

154. Pyridoxamine kinase (PYDAMK), EC 2.7.1.35
   ATP + Pyridoxamine -> ADP + H+ + Pyridoxamine 5'-phosphate  (cytosol)
   Genes: k141_112_144 or k141_42_333
   Rhea 25104, 25105; KEGG R02493; MetaNetX MNXR103357

155. Ribosylnicotinamide kinase (RNMK), EC 2.7.1.22
   ATP + N Ribosylnicotinamide -> ADP + H+ + NMN  (cytosol)
   Genes: k141_45_12
   Rhea 14017, 14018; KEGG R02324; MetaNetX MNXR104069

156. Thiamine kinase (TMK), EC 2.7.1.89
   ATP + Thiamin -> ADP + H+ + Thiamin monophosphate  (cytosol)
   Genes: k141_74_80
   MetaNetX MNXR138875

157. Tyrosine lyase (TYRL), EC 4.1.99.19
   S-Adenosyl-L-methionine + NADPH + L-Tyrosine -> P-Cresol + 5'-Deoxyadenosine + Dehydroglycine + H+ + L-Methionine + NADP+  (cytosol)
   Genes: k141_90_17
   Rhea 26361, 26362; MetaNetX MNXR104993

158. Fe(III) reduction (FE3Ri)
   FADH2 + 2 Iron (Fe3+) -> FAD + 2 Fe2+ + 2 H+  (cytosol)
   Genes: k141_73_7
   Rhea 30155, 30156; MetaNetX MNXR99524

159. Iron-sulfur cluster repair (FESR)
   [3Fe-4S] damaged iron-sulfur cluster + Fe2+ -> [4Fe-4S] iron-sulfur cluster  (cytosol)
   Genes: k141_104_7
   MetaNetX MNXR99587

160. Iron-sulfur cluster damage (peroxide, spontaneous) (FESD1s)
   2 [4Fe-4S] iron-sulfur cluster + Hydrogen peroxide + 2 H+ -> 2 [3Fe-4S] damaged iron-sulfur cluster + 2 Iron (Fe3+) + 2 H2O  (cytosol)
   Genes: none (spontaneous)
   MetaNetX MNXR99585

Genes: k141_123_48, k141_74_108, k141_25_163, k141_25_164, k141_45_31, k141_45_32, k141_45_182, k141_27_173, k141_42_160, k141_66_126, k141_74_70, k141_74_71, k141_34_236, k141_74_80, k141_112_289, k141_59_13, k141_73_16, k141_90_13, k141_123_82, k141_0_1, k141_45_154, k141_112_312, k141_51_164, k141_25_44, k141_25_105, k141_112_192, k141_102_194, k141_112_161, k141_108_8, k141_102_79, k141_25_114, k141_32_54, k141_74_67, k141_32_56, k141_102_344, k141_112_151, k141_42_364, k141_45_75, k141_77_91, k141_112_65, k141_66_125, k141_102_431, k141_92_63, k141_112_15, k141_42_284, k141_51_76, k141_102_68, k141_92_81, k141_123_73, k141_77_81, k141_113_44, k141_45_56, k141_102_341, k141_123_113, k141_123_12, k141_27_28, k141_42_103, k141_73_27, k141_42_211, k141_45_124, k141_45_127, k141_123_69, k141_56_23, k141_45_194, k141_123_74, k141_93_39, k141_102_226, k141_42_192, k141_32_68, k141_73_7, k141_102_405, k141_102_406, k141_123_133, k141_112_156, k141_123_20, k141_31_3, k141_104_7, k141_98_57, k141_45_52, k141_31_71, k141_92_55, k141_45_177, k141_102_384, k141_62_66, k141_102_385, k141_102_479, k141_25_46, k141_112_132, k141_51_20, k141_45_195, k141_27_32, k141_32_42, k141_62_9, k141_42_315, k141_27_89, k141_102_202, k141_34_99, k141_45_165, k141_112_236, k141_56_19, k141_123_66, k141_123_70, k141_34_150, k141_73_50, k141_112_139, k141_112_144, k141_34_151, k141_42_333, k141_112_18, k141_32_57, k141_32_55, k141_102_266, k141_62_4, k141_45_8, k141_45_10, k141_112_253, k141_102_424, k141_102_423, k141_45_158, k141_112_137, k141_90_11, k141_69_36, k141_42_230, k141_113_64, k141_32_12, k141_45_12, k141_102_471, k141_51_2, k141_102_404, k141_31_13, k141_42_203, k141_45_132, k141_45_63, k141_113_40, k141_112_61, k141_73_8, k141_73_14, k141_102_250, k141_112_17, k141_45_157, k141_42_331, k141_45_79, k141_112_302, k141_51_99, k141_102_244, k141_112_70, k141_123_81, k141_59_43, k141_66_155, k141_73_37, k141_52_3, k141_123_124, k141_62_35, k141_25_48, k141_73_1, k141_62_30, k141_51_15, k141_73_23, k141_51_83, k141_42_306, k141_32_64, k141_123_134, k141_34_98, k141_112_16, k141_27_165, k141_112_13, k141_45_64, k141_112_14, k141_102_195, k141_34_223, k141_112_268, k141_123_79, k141_42_290, k141_59_63, k141_90_17, k141_90_15, k141_123_71, k141_90_18, k141_90_16, k141_90_14, k141_73_52, k141_73_51, k141_90_10